Aminosugar metabolism in Cellulosilyticum lentocellum DSM 5427
Subsystem of AGORA 1.03 Cellulosilyticum lentocellum DSM 5427, a genome-scale metabolic model of Cellulosilyticum lentocellum DSM 5427. It holds 14 reactions and 20 genes.

1. Phosphoacetylglucosamine Mutase (ACGAMPM), EC 5.4.2.3
   N-acetyl-D-glucosamine 6-phosphate(2-) <=> N-Acetyl-D-glucosamine 1-phosphate  (cytosol)
   Genes: g.2732.peg.239

2. UDP-N-Acetylglucosamine Diphosphorylase (UAGDP), EC 2.7.7.23
   N-Acetyl-D-glucosamine 1-phosphate + proton + UTP => Diphosphate + UDP-N-acetyl-alpha-D-glucosamine(2-)  (cytosol)
   Genes: (g.2732.peg.1055 and g.2732.peg.1055) or g.2732.peg.1489

3. UDP-N-acetylglucosamine 2-epimerase (UAG2E), EC 5.1.3.14
   UDP-N-acetyl-alpha-D-glucosamine(2-) <=> UDP-N-acetyl-D-mannosamine  (cytosol)
   Genes: g.2732.peg.1856 or g.2732.peg.766

4. beta-1,4-N-acetylmannosaminyltransferase (UACMAMAT)
   UDP-N-acetyl-D-mannosamine + Undecaprenyl diphospho N-acetyl-glucosamine <=> N-Acetyl-beta-D-mannosaminyl-1,4-N-acetyl-D- glucosaminyldiphosphoundecaprenol + proton + UDP  (cytosol)
   Genes: g.2732.peg.986

5. UDP-N-acetyl-D-glucosamine 2-epimerase (Hydrolysis) (UAG2EMA), EC 3.2.1.183, 5.1.3.14, 5.1.3.7
   Water + UDP-N-acetyl-alpha-D-glucosamine(2-) <=> N-acetyl-D-mannosamine + proton + UDP  (cytosol)
   Genes: g.2732.peg.1856 or g.2732.peg.766

6. N-Acetylglucosamine 2-Epimerase (ACGAM2E), EC 5.1.3.8
   N-acetyl-D-glucosamine <=> N-acetyl-D-mannosamine  (cytosol)
   Genes: g.2732.peg.1702

7. N-acetylneuraminate synthase (ACNAMS)
   N-acetyl-D-mannosamine + Water + Phosphoenolpyruvate => N-acetylneuraminate + hydrogenphosphate  (cytosol)
   Genes: g.2732.peg.979

8. CMP Sialic Acid Synthase (CMPSAS)
   N-acetylneuraminate + CTP => CMP-N-acetyl-beta-neuraminate(2-) + Diphosphate  (cytosol)
   Genes: g.2732.peg.220

9. UDP-N-Acetylglucosamine 4-Epimerase (UAG4E), EC 5.1.3.2, 5.1.3.7
   UDP-N-acetyl-alpha-D-glucosamine(2-) <=> UDP-N-acetyl-D-galactosamine(2-)  (cytosol)
   Genes: g.2732.peg.3737 or g.2732.peg.2378 or g.2732.peg.3476 or g.2732.peg.806

10. UDP-N-acetylglucosamine 1-carboxyvinyltransferase (EC 2.5.1.7) (UAGCVT_r)
   Phosphoenolpyruvate + UDP-N-acetyl-alpha-D-glucosamine(2-) <=> hydrogenphosphate + UDP-N-acetyl-3-O-(1-carboxyvinyl)-D-glucosamine  (cytosol)
   Genes: g.2732.peg.471 or g.2732.peg.3927

11. N-Acetylglucosamine-6-Phosphate Deacetylase (AGDC), EC 3.5.1.25
   N-acetyl-D-glucosamine 6-phosphate(2-) + Water => acetate + D-Glucosamine 6-phosphate  (cytosol)
   Genes: g.2732.peg.638

12. Hexosaminidase (AHEXASE3), EC 3.2.1.52
   N,N-diacetylchitobiose + Water <=> 2 N-acetyl-D-glucosamine  (cytosol)
   Genes: g.2732.peg.814 or g.2732.peg.1594

13. CDPglucose 4,6-hydro-lyase (CDPGHL)
   CDPglucose => CDP-4-dehydro-6-deoxy-D-glucose + Water  (cytosol)
   Genes: g.2732.peg.3820

14. Glutamine-Fructose-6-Phosphate Transaminase (GF6PTA), EC 2.6.1.16
   D-Fructose 6-phosphate + L-glutamine => D-Glucosamine 6-phosphate + L-glutamate(1-)  (cytosol)
   Genes: g.2732.peg.1917

Genes: g.2732.peg.1702, g.2732.peg.239, g.2732.peg.979, g.2732.peg.638, g.2732.peg.814, g.2732.peg.1594, g.2732.peg.3820, g.2732.peg.220, g.2732.peg.1917, g.2732.peg.986, g.2732.peg.1856, g.2732.peg.766, g.2732.peg.3737, g.2732.peg.2378, g.2732.peg.3476, g.2732.peg.806, g.2732.peg.471, g.2732.peg.3927, g.2732.peg.1055, g.2732.peg.1489